Glycerolipid metabolism - Mesomycoplasma hyopneumoniae 168
KEGG pathway mhn00561
Organism: Mesomycoplasma hyopneumoniae 168 (Prokaryotes > Bacteria > Mycoplasmatota > Mesomycoplasma)
The steps and any description are KEGG's general ones. This genome's genes are matched to them by orthology.
Class: Metabolism > Lipid metabolism

Reactions
- 1-Acyl-sn-glycerol 3-phosphate => Phosphatidate. Phosphatidate + CoA <=> 1-Acyl-sn-glycerol 3-phosphate + Acyl-CoA (R02241, EC 2.3.1.51). Catalysed by 1-acyl-sn-glycerol-3-phosphate acyltransferase: plsC (MHP168_640).
- Glycerol => sn-Glycerol 3-phosphate. ATP + Glycerol <=> ADP + sn-Glycerol 3-phosphate (R00847, EC 2.7.1.30). Catalysed by glycerol kinase: glpK (MHP168_385).
